One subsystem of EMBL GEMs Porphyromonas gingivicanis JCM 15907, a genome-scale metabolic model of Porphyromonas gingivicanis JCM 15907: 4 reactions and 1 gene.
The model file names no subsystems; reactions are grouped by the subsystem or pathway that their identifiers have in BiGG, VMH, KEGG or MetaCyc, so a group may be only a fragment of its pathway.

1. Malate dehydrogenase, EC 1.1.1.37
   L-Malate + NAD+ <=> H+ + NADH + Oxaloacetate  (cytosol)
   Genes: WP_025842718.1

2. Malate dehydrogenase (ubiquinone 8 as acceptor)
   L-Malate + Ubiquinone-8 => Oxaloacetate + Ubiquinol-8  (cytosol)

3. Malate oxidase, EC 1.1.5.4
   L-Malate + O2 => Hydrogen peroxide + Oxaloacetate  (cytosol)

4. Succinate dehydrogenase, EC 1.3.5.1
   FADH2 + Fumarate => FAD + Succinate  (cytosol)

Subsystem: Citric Acid Cycle